Path2Models BMID000000140220: Monoterpenoid biosynthesis
Organism: Chromobacterium violaceum (strain ATCC 12472 / DSM 30191 / JCM 1249 / NBRC 12614 / NCIMB 9131 / NCTC 9757)
2 reactions.
The model assigns no subsystems; reactions are grouped by the KEGG pathway of their KEGG reaction, so a group may be only a fragment of its pathway. Arrows are two-way because the pipeline did not curate directions.

reaction | equation | compartment | EC | gene rule | PMID
geranyl-diphosphate diphosphate-lyase [(3S)-linalool-forming] | Geranyl diphosphate + H2O ⇌ diphosphate(3-) + (S)-linalool | intracellular | 4.2.3.-, 4.2.3.25 | - | -
geranyl-diphosphate diphosphate-lyase [(3R)-linalool-forming] | Geranyl diphosphate + H2O ⇌ diphosphate(3-) + (R)-linalool | intracellular | 4.2.3.26 | - | -